Sulfur metabolism in an organism or community that the file does not name
Subsystem of gimme_rna_output (diCenzo-GC/Tn-Core), a genome-scale metabolic model of an organism or community that the file does not name. It holds 3 reactions and 3 genes.
The model file names no subsystems; reactions are grouped by the subsystem or pathway that their identifiers have in BiGG, VMH, KEGG or MetaCyc, so a group may be only a fragment of its pathway.

1. adenosine 3',5'-bisphosphate,sulfite:oxidized-thioredoxin oxidoreductase, EC 1.8.4.8
   trdrd + 3-phosphoadenylylsulfate -> trdox + Sulfite + Adenosine 3-5-bisphosphate  (cytosol)
   Genes: smc00092 and smc00092
   Note: PROTEIN_ASSOCIATION:(cysH and cysH);KEGG_RID:R02021;PROTEIN_CLASS:1.8.4.8

2. hydrogen-sulfide:NADP+ oxidoreductase, EC 1.8.1.2, 1.8.2.2
   3 H2O + 3 NADP + H2S <-> 4 H+ + Sulfite + 3 NADPH  (cytosol)
   Genes: smc02124 and unknown gene
   Note: PROTEIN_ASSOCIATION:(smc02124 and Unknown);KEGG_RID:R00858;PROTEIN_CLASS:1.8.1.2

3. Sulfite:oxygen oxidoreductase, EC 1.8.3.1
   H2O + Sulfite + O2 <-> H+ + H2O2 + Sulfate  (cytosol)
   Genes: smc04049
   Note: PROTEIN_ASSOCIATION:smc04049;PROTEIN_CLASS:1.8.3.1